Gut microbiome atlas model msp_0140: Steroid hormone biosynthesis
Organism: Klebsiella oxytoca (metagenomic species pangenome msp_0140)
6 reactions.
The model file names no subsystems; reactions are grouped by the subsystem or pathway that their identifiers have in BiGG, VMH, KEGG or MetaCyc, so a group may be only a fragment of its pathway.

reaction | equation | compartment | EC | gene rule | PMID
rxn01583: 5alpha-pregnane-3,20-dione:NADP+ 5-oxidoreductase | NADPH + H+ + Progesterone -> NADP + 5alpha-Pregnane-3,20-dione | cytosol | 1.3.1.30 | - | -
rxn02444: 3beta-Hydroxyandrost-5-en-17-one 3-sulfate sulfohydrolase | H2O + Dehydroepiandrosterone sulfate -> Sulfate + H+ + DHA | cytosol | 3.1.6.2 | - | -
rxn14180: Cholesterol-sulfate sulfohydrolase | Sulfate + Cholesterol <-> H2O + Cholesterol sulfate | cytosol | 3.1.6.2 | - | -
rxn14238: Pregnenolone-sulfate sulfohydrolase | Sulfate + Pregnenolone <-> H2O + Pregnenolone sulfate | cytosol | 3.1.6.2 | - | -
rxn02798: Estrone 3-sulfate sulfohydrolase | H2O + Estrone 3-sulfate -> Sulfate + H+ + Estrone | cytosol | 3.1.6.1 | - | -
rxn14322: 5alpha-Dihydrodeoxycorticosterone:NADP+ 5-oxidoreductase | NADPH + H+ + DOC <-> NADP + Allopregnane-21-ol-3,20-dione | cytosol | 1.3.1.30 | - | -